One subsystem of Lactobacillus paracasei strain 525_LPAR (Tjmoutinho/Lactobacillus), a genome-scale metabolic model of Lacticaseibacillus paracasei: 3 reactions and 5 genes.
The model file names no subsystems; reactions are grouped by the subsystem or pathway that their identifiers have in BiGG, VMH, KEGG or MetaCyc, so a group may be only a fragment of its pathway.

1. Sedoheptulose 1,7-bisphosphate D-glyceraldehyde-3-phosphate-lyase, EC 4.1.2.-, 4.1.2.13
   Sedoheptulose 1,7-bisphosphate <=> Glycerone-phosphate + D-Erythrose4-phosphate  (cytosol)
   Genes: 1597_._26_._peg_._3285 or 1597_._26_._peg_._52

2. Sedoheptulose 1,7-bisphosphate 1-phosphohydrolase, EC 3.1.3.11, 3.1.3.37
   H2O + Sedoheptulose 1,7-bisphosphate => Phosphate + Sedoheptulose7-phosphate  (cytosol)
   Genes: 1597_._26_._peg_._1251

3. D-fructose-6-phosphate D-erythrose-4-phosphate-lyase (adding phosphate; acetyl-phosphate-forming), EC 4.1.2.22
   Phosphate + D-fructose-6-phosphate => H2O + Acetylphosphate + D-Erythrose4-phosphate  (cytosol)
   Genes: 1597_._26_._peg_._1588 or 1597_._26_._peg_._500

Genes: 1597_._26_._peg_._3285, 1597_._26_._peg_._52, 1597_._26_._peg_._1251, 1597_._26_._peg_._1588, 1597_._26_._peg_._500

Subsystem: Carbon fixation in photosynthetic organisms